butanol and isobutanol biosynthesis (engineered) in an organism or community that the file does not name
Subsystem of filtered-Reactions.tbl (DriesClose/Validation-PaRMMoSaHN), a genome-scale metabolic model of an organism or community that the file does not name. It holds 20 reactions and 6 genes.

- NAD + Ethanol <-> H+ + NADH + Acetaldehyde in the cytosol. Ethanol:NAD+ oxidoreductase (EC 1.1.1.1), encoded by KMAKEL_11665. KEGG R00754; MetaNetX MNXR95725.
- NAD + D-erythro-3-Methylmalate -> CO2 + NADH + 2-Oxobutyrate in the cytosol. (2R,3S)-3-methylmalate:NAD+ oxidoreductase (EC 1.1.1.85), encoded by KMAKEL_18085. KEGG R00994; MetaNetX MNXR106779.
- NAD + Glycerol <-> H+ + NADH + D-Glyceraldehyde in the cytosol. Glycerol:NAD+ oxidoreductase (EC 1.1.1.1), encoded by KMAKEL_11665. KEGG R01036; MetaNetX MNXR95709.
- NAD + Retinol <-> H+ + NADH + Retinal in the cytosol. Retinol:NAD+ oxidoreductase (EC 1.1.1.1), encoded by KMAKEL_11665. KEGG R02124; MetaNetX MNXR103439.
- H+ + NADH + Propanal <-> NAD + Optal in the cytosol. Propane-1,3-diol:NAD+ 1-oxidoreductase (EC 1.1.1.1), encoded by KMAKEL_07150 or KMAKEL_11665 or KMAKEL_13690 or KMAKEL_18435 or KMAKEL_18440. KEGG R02377; MetaNetX MNXR95727.
- NAD + 2-phenylethanol <-> H+ + NADH + alpha-Tolualdehyde in the cytosol. Phenylethylalcohol:NAD+ oxidoreductase (EC 1.1.1.1), encoded by KMAKEL_11665. KEGG R02611; MetaNetX MNXR95722.
- NAD + Tyrosol <-> H+ + NADH + 4-Hydroxyphenylacetaldehyde in the cytosol. 4-Hydroxyphenylethanol:NAD+ oxidoreductase (EC 1.1.1.1), encoded by KMAKEL_11665. KEGG R04304; MetaNetX MNXR108795.
- NAD + 3-Isopropylmalate <-> H+ + NADH + 2-isopropyl-3-oxosuccinate in the cytosol. 3-Isopropylmalate:NAD+ oxidoreductase (EC 1.1.1.85), encoded by KMAKEL_18085. KEGG R04426; MetaNetX MNXR100878.
- NAD + 5beta-Cholestane-3alpha,7alpha,26-triol <-> H+ + NADH + 3alpha,7alpha-Dihydroxy-5beta-cholestan-26-al in the cytosol. rxn03282 (EC 1.1.1.1), encoded by KMAKEL_11665. KEGG R04805; MetaNetX MNXR109129.
- NAD + 3,4-Dihydroxyphenylethyleneglycol <-> H+ + NADH + 3,4-Dihydroxymandelaldehyde in the cytosol. 3,4-Dihydroxyphenylethyleneglycol:NAD+ oxidoreductase (EC 1.1.1.1), encoded by KMAKEL_11665. KEGG R04880; MetaNetX MNXR94833.
- NAD + Isoamyl alcohol <-> H+ + NADH + 3-Methylbutanal in the cytosol. 3-Methylbutanol:NAD(P) oxidoreductase (EC 1.1.1.1), encoded by KMAKEL_11665. MetaNetX MNXR95720.
- NAD + 1-Naphthalenemethanol <-> H+ + NADH + 1-Naphthaldehyde in the cytosol. 1-hydroxymethylnaphthalene:NAD+ oxidoreductase (EC 1.1.1.1), encoded by KMAKEL_11665. KEGG R06917; MetaNetX MNXR110642.
- NAD + (2-Naphthyl)methanol <-> H+ + NADH + 2-Naphthaldehyde in the cytosol. (2-naphthyl)methanol:NAD+ oxidoreductase (EC 1.1.1.1), encoded by KMAKEL_11665. KEGG R06927; MetaNetX MNXR110652.
- H+ + NADH + Chloral hydrate -> H2O + NAD + Trichloroethanol in the cytosol. Trichloroethanol:NAD+ oxidoreductase (EC 1.1.1.1), encoded by KMAKEL_11665. KEGG R07105; MetaNetX MNXR110813.
- NAD + 3-Isopropylmalate -> CO2 + NADH + 4MOP in the cytosol. 3-isopropylmalate dehydrogenase (EC 1.1.1.85), encoded by KMAKEL_18085. KEGG R10052; MetaNetX MNXR113436.
- H+ + NADH + Aldophosphamide <-> NAD + Alcophosphamide in the cytosol. alcophosphamide:NAD+ oxidoreductase (EC 1.1.1.1), encoded by KMAKEL_11665. KEGG R08281; MetaNetX MNXR111836.
- NAD + 2-Phenyl-1,3-propanediol monocarbamate <-> H+ + NADH + 3-Carbamoyl-2-phenylpropionaldehyde in the cytosol. 2-phenyl-1,3-propanediol monocarbamate:NAD+ oxidoreductase (EC 1.1.1.1), encoded by KMAKEL_11665. KEGG R08306; MetaNetX MNXR111858.
- NAD + 4-Hydroxy-5-phenyltetrahydro-1,3-oxazin-2-one <-> H+ + NADH + 5-Phenyl-1,3-oxazinane-2,4-dione in the cytosol. 4-hydroxy-5-phenyltetrahydro-1,3-oxazin-2-one:NAD+ oxidoreductase (EC 1.1.1.1), encoded by KMAKEL_11665. KEGG R08310; MetaNetX MNXR111862.
- NAD + trans-3-Chloro-2-propene-1-ol <-> H+ + NADH + 3-Chloroallyl aldehyde in the cytosol. trans-3-Chloro-2-propene-1-ol:NAD+ oxidoreductase (EC 1.1.1.1), encoded by KMAKEL_11665. KEGG R05233; MetaNetX MNXR109409.
- NAD + cis-3-Chloro-2-propene-1-ol <-> H+ + NADH + cis-3-Chloroallyl aldehyde in the cytosol. cis-3-Chloro-2-propene-1-ol:NAD+ oxidoreductase (EC 1.1.1.1), encoded by KMAKEL_11665. KEGG R05234; MetaNetX MNXR109410.